1055527.3 (emmamglass/PATHGENN): Selenocompound metabolism
Organism: Helicobacter pylori ELS37
6 reactions and 13 genes.
The model file names no subsystems; reactions are grouped by the subsystem or pathway that their identifiers have in BiGG, VMH, KEGG or MetaCyc, so a group may be only a fragment of its pathway.
Gene identifiers with a prefix, such as ahu:A6A40_03165, appear to be sequence matches in KEGG and can belong to other species.

1. ATP:selenate adenylyltransferase, EC 2.7.7.4
   Selenate + ATP <-> PPi + Adenylylselenate  (cytosol)
   Genes: ahu:A6A40_03165 or ccoi:YSU_00810 or fla:SY85_11130 or aol:S58_11700 or bra:BRADO1063 or pmob:HG718_01310

2. Hydrogen selenide:NADP+ oxidoreductase, EC 1.8.1.-, 1.8.1.9
   Selenite + 3 NADPH + 4 H+ <-> Selenide + 3 H2O + 3 NADP  (cytosol)
   Genes: tsh:Tsac_0928 or hpe:HPELS_02390 or hpe:HPELS_06035 or mhad:B586_16720

3. methaneselenol:NADP+ oxidoreductase, EC 1.8.1.9
   Methylselenic acid + 2 NADPH + 3 H+ <-> Methaneselenol + 2 H2O + 2 NADP  (cytosol)
   Genes: tsh:Tsac_0928 or hpe:HPELS_02390 or hpe:HPELS_06035 or mhad:B586_16720

4. Selenocysteine synthase, EC 2.9.1.1
   Selenophosphate + L-Seryl-tRNA(Sec) <-> L-Selenocysteinyl-tRNA(Sec) + Phosphate + 2 H+  (cytosol)
   Genes: hpe:HPELS_07795

5. Selenocystathionine L-homocysteine-lyase (deaminating), EC 4.4.1.8
   Selenocystathionine + H2O <-> NH3 + Pyruvate + Selenohomocysteine  (cytosol)
   Genes: hpe:HPELS_00560

6. 5-methyltetrahydropteroyltri-L-glutamate:L-selenohomocysteine Se-methyltransferase, EC 2.1.1.13, 2.1.1.14
   5-Methyltetrahydropteroyltri-L-glutamate + Selenohomocysteine <-> Tetrahydropteroyltri-L-glutamate + Selenomethionine  (cytosol)
   Genes: daa:AKL17_2636

Genes: ahu:A6A40_03165, ccoi:YSU_00810, fla:SY85_11130, aol:S58_11700, bra:BRADO1063, pmob:HG718_01310, tsh:Tsac_0928, hpe:HPELS_02390, hpe:HPELS_06035, mhad:B586_16720, hpe:HPELS_07795, daa:AKL17_2636, hpe:HPELS_00560